Thiamine metabolism in Pseudomonas putida KT2440
Subsystem of KBase model GCF_000007565.2, a genome-scale metabolic model of Pseudomonas putida KT2440. It holds 6 reactions and 5 genes.
The model file names no subsystems; reactions are grouped by the subsystem or pathway that their identifiers have in BiGG, VMH, KEGG or MetaCyc, so a group may be only a fragment of its pathway.

1. ATP:4-amino-5-hydroxymethyl-2-methylpyrimidine 5-phosphotransferase (rxn02484_c0), EC 2.7.1.49
   ATP + Toxopyrimidine <-> ADP + H+ + 4-Amino-5-phosphomethyl-2-methylpyrimidine  (cytosol)
   Genes: PP_4782

2. ATP:4-amino-2-methyl-5-phosphomethylpyrimidine phosphotransferase (rxn03108_c0), EC 2.7.4.7
   ATP + H+ + 4-Amino-5-phosphomethyl-2-methylpyrimidine <-> ADP + 4-Amino-2-methyl-5-diphosphomethylpyrimidine  (cytosol)
   Genes: PP_4782

3. 2-methyl-4-amino-5-hydroxymethylpyrimidine-diphosphate:4-methyl-5-(2-phosphoethyl)-thiazole 2-methyl-4-aminopyridine-5-methenyltransferase (rxn02305_c0), EC 2.5.1.3
   4-Methyl-5--2-phosphoethyl-thiazole + 4-Amino-2-methyl-5-diphosphomethylpyrimidine <-> PPi + Thiamine phosphate  (cytosol)
   Genes: PP_4783

4. ATP:thiamin-phosphate phosphotransferase (rxn00438_c0), EC 2.7.4.16
   ATP + H+ + Thiamine phosphate <-> ADP + TPP  (cytosol)
   Genes: PP_0519

5. glycine oxidase (rxn07295_c0), EC 1.4.3.19
   Glycine -> 3 H+ + Iminoglycine  (cytosol)
   Genes: PP_0612

6. 1-Deoxy-D-xylulose-5-phosphate pyruvate-lyase (carboxylating) (rxn03909_c0), EC 2.2.1.7
   Pyruvate + H+ + Glyceraldehyde3-phosphate -> CO2 + 1-deoxy-D-xylulose5-phosphate  (cytosol)
   Genes: PP_0527